A KEGG organism pathway
Organism: Clostridium sp. OS1-26 (Prokaryotes > Bacteria > Clostridia > Clostridium)
Projected from a reference pathway through KEGG orthologs, so not all of it need apply to this organism.
Only part of this genome's gene assignments is listed here.

Genes
- secA (RCG18_08330): preprotein translocase subunit SecA [K03070; EC 7.4.2.8]
- secE (RCG18_06135): preprotein translocase subunit SecE [K03073]
- secF (RCG18_03145): preprotein translocase subunit SecF [K03074]
- secG (RCG18_08720): preprotein translocase subunit SecG [K03075]
- secY (RCG18_05965): preprotein translocase subunit SecY [K03076]
- lepB (RCG18_22100): signal peptidase I [K03100; EC 3.4.21.89]
- lepB (RCG18_28385): signal peptidase I [K03100; EC 3.4.21.89]
- lspA (RCG18_01140): signal peptidase II [K03101; EC 3.4.23.36]
- ftsY (RCG18_28425): fused signal recognition particle receptor [K03110]
- yajC (RCG18_03170): preprotein translocase subunit YajC [K03210]
- yidC (RCG18_07170): YidC/Oxa1 family membrane protein insertase [K03217]

Name of this pathway: Protein export - Clostridium sp. OS1-26
KEGG pathway cloo03060
Class: Genetic Information Processing > Folding, sorting and degradation

The protein export is the active transport of proteins from the cytoplasm to the exterior of the cell, or to the periplasmic compartment in Gram-negative bacteria. The sec dependent pathway is the general protein export system that transports newly synthesized proteins into or across the cell membrane. The translocation channel is formed from a conserved trimeric membrane protein complex, called the Sec61/SecY complex. The twin-arginine translocation (Tat) pathway is another protein transport system that transports folded proteins in bacteria, archaea, and chloroplasts. Many Tat systems comprise three functionally different membrane proteins, TatA, TatB, and TatC, but TatA and TatE seem to have overlapping functions, with TatA having by far the more important role.
